AGORA2 Bifidobacterium dentium JCM 1195 DSM 20436: Vitamin B6 metabolism
Organism: Bifidobacterium dentium JCM 1195 DSM 20436
7 reactions and 6 genes.

reaction | equation | compartment | EC | gene rule | PMID
Erythrose 4-phosphate dehydrogenase | D-Erythrose 4-phosphate + H2O + NAD+ ⇌ 4-Phospho-D-erythronate + 2 H+ + NADH | cytosol | 1.2.1.72 | gap [BBDE_RS07300] | -
Pyridoxine biosynthesis glutamine amidotransferase | Glyceraldehyde 3-phosphate + L-glutamine + D-ribulose 5-phosphate(2-) → L-glutamate + 3 H2O + H+ + phosphate + Pyridoxal 5-phosphate | cytosol | 2.4.2.- | pdxT [BBDE_RS09160] or pdxS [BBDE_RS09165] | -
O-Phospho-4-hydroxy-L-threonine:2-oxoglutarate aminotransferase | L-glutamate + 2-Oxo-3-hydroxy-4-phosphobutanoate ⇌ 2-Oxoglutarate + O-Phospho-4-hydroxy-L-threonine | cytosol | 2.6.1.52 | serC [BBDE_RS02540] | -
4-Hydroxy-L-threonine synthase | H2O + O-Phospho-4-hydroxy-L-threonine → 4-Hydroxy-L-threonine + phosphate | cytosol | 4.2.3.1 | thrC [BBDE_RS06155] | -
Pyridoxamine Kinase | ATP + Pyridoxamine → ADP + H+ + Pyridoxamine 5-phosphate | cytosol | 2.7.1.35 | BBDE_RS03945 | -
Pyridoxal Kinase | ATP + Pyridoxal → ADP + H+ + Pyridoxal 5-phosphate | cytosol | 2.7.1.35 | BBDE_RS03945 | -
Pyridoxine Kinase | ATP + Pyridoxine → ADP + H+ + Pyridoxine 5-phosphate | cytosol | 2.7.1.35 | BBDE_RS03945 | -